One subsystem of SRR22360819_bin.12 (ParkinsonLab/Chicken_microbiome), a genome-scale metabolic model of an organism or community that the file does not name: 6 reactions and 2 genes.

1. 3alpha-Hydroxy-5beta-cholanate:NAD+ oxidoreductase, EC 1.1.1.52
   NAD + Lithocholate <-> H+ + NADH + 3-Oxo-5beta-cholanate  (cytosol)
   Genes: k141_167675_16060_14636
   KEGG R04139; MetaNetX MNXR108682

2. 3,7,12-trioxo-5beta-cholanate dehydrogenase, EC 1.1.1.52
   NAD + Cholate <-> H+ + NADH + (5beta,7alpha,12alpha)-7,12-dihydroxy-3-oxocholan-24-oate  (cytosol)
   Genes: k141_167675_16060_14636

3. rxn43871_c0, EC 1.3.1.114
   H+ + NADH + 12-alpha-hydroxy-3 oxochol-4-enoate -> NAD + (5beta,12alpha)-12-hydroxy-3-oxocholan-24-oate  (cytosol)
   Genes: k141_167675_17301_16216

4. 3alpha-hydroxycholanate dehydrogenase (NAD+) utilizing DCA, EC 1.1.1.52
   NAD + Deoxycholate <-> H+ + NADH + (5beta,12alpha)-12-hydroxy-3-oxocholan-24-oate  (cytosol)
   Genes: k141_167675_16060_14636

5. 3-alpha hydroxysteroid dehydrogenase, NAD+ dependent, EC 1.1.1.52
   NAD [cytosol] + Cholate [extracellular space] <-> H+ [cytosol] + NADH [cytosol] + (5beta,7alpha,12alpha)-7,12-dihydroxy-3-oxocholan-24-oate [extracellular space]
   Genes: k141_167675_16060_14636

6. 3-dehydro-bile acid Δ4,6-reductase, EC 1.3.1.114
   H+ + NADH + 3-oxochol-4-en-24-oate-c0 -> NAD + 3-Oxo-5beta-cholanate  (cytosol)
   Genes: k141_167675_17301_16216

Subsystem: bile acid 7beta-dehydroxylation